Limonene and pinene degradation in Limosilactobacillus reuteri
Subsystem of Lactobacillus reuteri strain ZLR003 (Tjmoutinho/Lactobacillus), a genome-scale metabolic model of Limosilactobacillus reuteri. It holds 3 reactions and 2 genes.
The model file names no subsystems; reactions are grouped by the subsystem or pathway that their identifiers have in BiGG, VMH, KEGG or MetaCyc, so a group may be only a fragment of its pathway.

1. trans-2-Methyl-5-isopropylhexa-2,5-dienal dehydrogenase (rxn04271_c), EC 1.2.1.-
   H2O + NAD + trans-2-Methyl-5-isopropylhexa-2,5-dienal <=> NADH + 2 H+ + trans-2-Methyl-5-isopropylhexa-2,5-dienoic acid  (cytosol)
   Genes: 1598__SBML_DOToSBML_DOT__peg_._506

2. cis-2-Methyl-5-isopropylhexa-2,5-dienal dehydrogenase (rxn04270_c), EC 1.2.1.-
   H2O + NAD + cis-2-Methyl-5-isopropylhexa-2,5-dienal <=> NADH + 2 H+ + cis-2-Methyl-5-isopropylhexa-2,5-dienoic acid  (cytosol)
   Genes: 1598__SBML_DOToSBML_DOT__peg_._506

3. rxn04238 (rxn04238_c), EC 3.7.1.-
   H2O + 4-Isopropenyl-2-oxy-cyclohexanecarboxyl-CoA <=> H+ + 3-Isopropenylpimelyl-CoA  (cytosol)
   Genes: 1598__SBML_DOToSBML_DOT__peg_._1485